Pyruvate metabolism in Streptococcus pneumoniae GA41410
Subsystem of AGORA2 Streptococcus pneumoniae GA41410, a genome-scale metabolic model of Streptococcus pneumoniae GA41410, version 2.01. It holds 15 reactions and 17 genes.

reaction | equation | compartment | EC | gene rule | PMID
acetaldehyde dehydrogenase (acetylating) | Acetaldehyde + Coenzyme A + Nicotinamide adenine dinucleotide <-> Acetyl-CoA + proton + Nicotinamide adenine dinucleotide - reduced | cytosol | 1.2.1.10 | - | -
Acetyl-CoA:carbon-dioxide ligase (ADP-forming) | Acetyl-CoA + Carboxybiotin-carboxyl-carrier protein -> Holocarboxylase (biotin covalent bound to Lys residue of apoC) + Malonyl-CoA | cytosol | 6.4.1.2 | SPAR70_RS06205 and SPAR70_RS06210 | -
phosphotransacetylase | Acetyl-CoA + hydrogenphosphate <-> Acetyl phosphate + Coenzyme A | cytosol | 2.3.1.8 | SPAR70_RS09495 | -
acetate kinase | Acetate + ATP <-> Acetyl phosphate + ADP | cytosol | 2.7.2.1 | SPAR70_RS14665 | -
alcohol dehydrogenase (glycerol) | D-Glyceraldehyde + proton + Nicotinamide adenine dinucleotide - reduced <-> Glycerol + Nicotinamide adenine dinucleotide | cytosol | 1.1.1.1 | SPAR70_RS12940 | -
Lactaldehyde Dehydrogenase | Water + (S)-lactaldehyde + Nicotinamide adenine dinucleotide -> 2 proton + L-lactate + Nicotinamide adenine dinucleotide - reduced | cytosol | 1.2.1.22 | SPAR70_RS15450 | -
L-Lactate dehydrogenase, irreversible | 2 Ferricytochrome c + L-lactate -> 2 Ferrocytochrome C + 2 proton + Pyruvate | cytosol | - | SPAR70_RS09985 | -
pyruvate formate lyase | Coenzyme A + Pyruvate -> Acetyl-CoA + Formate | cytosol | 2.3.1.54 | (SPAR70_RS13940 or SPAR70_RS06375 or SPAR70_RS13945) or (SPAR70_RS14095 or SPAR70_RS13910) | -
pyruvate oxidase | proton + O2 + hydrogenphosphate + Pyruvate -> Acetyl phosphate + Carbon dioxide + Hydrogen peroxide | cytosol | 1.2.3.3 | SPAR70_RS07595 | -
L-Lactate dehydrogenase (ubiquinone) | L-lactate + Ubiquinone-8 -> Pyruvate + Ubiquinol-8 | cytosol | 1.1.2.3 | SPAR70_RS09985 | -
L-Lactate dehydrogenase (menaquinone) | L-lactate + Menaquinone 8 -> Menaquinol 8 + Pyruvate | cytosol | 1.1.2.3 | SPAR70_RS09985 | -
phosphoenolpyruvate carboxylase, reversible | proton + Oxaloacetate + hydrogenphosphate <-> Carbon dioxide + Water + Phosphoenolpyruvate | cytosol | 4.1.1.31 | SPAR70_RS09320 | -
Dihydroxyacetone phosphotransferase | glycerone + Phosphoenolpyruvate -> Dihydroxyacetone phosphate + Pyruvate | cytosol | 2.7.1.121 | SPAR70_RS09795 or SPAR70_RS09795 | -
Hydroxyacylglutathione Hydrolase | Water + (R)-S-lactoylglutathionate(1-) -> Reduced glutathione + proton + D-lactate | cytosol | 3.1.2.6 | SPAR70_RS11960 | -
Lactoylglutathione Lyase | Reduced glutathione + methylglyoxal -> (R)-S-lactoylglutathionate(1-) | cytosol | 4.4.1.5 | SPAR70_RS08715 | -

Genes: SPAR70_RS06205, SPAR70_RS06210, SPAR70_RS14665, SPAR70_RS12940, SPAR70_RS09795, SPAR70_RS11960, SPAR70_RS15450, SPAR70_RS08715, SPAR70_RS09985, SPAR70_RS13940, SPAR70_RS06375, SPAR70_RS13945, SPAR70_RS14095, SPAR70_RS13910, SPAR70_RS09320, SPAR70_RS09495, SPAR70_RS07595